EMBL GEMs Sinorhizobium fredii HH103: Glycolysis / Gluconeogenesis
Organism: Sinorhizobium fredii HH103
24 reactions and 38 genes.
The model file names no subsystems; reactions are grouped by the subsystem or pathway that their identifiers have in BiGG, VMH, KEGG or MetaCyc, so a group may be only a fragment of its pathway.

1. Alcohol dehydrogenase (ethanol, NADP) (ALCD2y), EC 1.1.1.1, 1.1.1.184, 1.1.1.2
   Ethanol + NADP+ ⇌ Acetaldehyde + H+ + NADPH  (cytosol)
   Genes: WP_014329410.1 or WP_014329580.1

2. Enolase (ENO), EC 4.2.1.11
   D-Glycerate 2-phosphate ⇌ H2O + Phosphoenolpyruvate  (cytosol)
   Genes: WP_014328143.1

3. Pyruvate kinase (PYK), EC 2.7.1.40
   ADP + H+ + Phosphoenolpyruvate → ATP + Pyruvate  (cytosol)
   Genes: WP_014329754.1 or WP_037391159.1

4. Pyruvate dehydrogenase (PDH), EC 2.3.1.12
   CoA + NAD+ + Pyruvate → Acetyl-CoA + CO2 + NADH  (cytosol)
   Genes: (WP_014330047.1 and WP_014857826.1 and WP_014857828.1 and WP_037456682.1) or (WP_014331872.1 and WP_014857826.1 and WP_014857828.1 and WP_037456682.1)

5. Phosphoenolpyruvate synthase (PPS), EC 2.7.9.2
   ATP + H2O + Pyruvate → AMP + 2 H+ + Phosphoenolpyruvate + Phosphate  (cytosol)
   Genes: WP_015633532.1

6. Glucose 6 phosphate isomerase (G6PI3), EC 5.3.1.9
   Beta D glucose 6 phosphate ⇌ D-Fructose 6-phosphate  (cytosol)
   Genes: WP_014327142.1

7. Phosphofructokinase (PFK), EC 2.7.1.11
   ATP + D-Fructose 6-phosphate → ADP + D-Fructose 1,6-bisphosphate + H+  (cytosol)
   Genes: WP_014857899.1

8. Fructose-bisphosphate aldolase (FBA), EC 4.1.2.13
   D-Fructose 1,6-bisphosphate ⇌ Dihydroxyacetone phosphate + Glyceraldehyde 3-phosphate  (cytosol)
   Genes: WP_014331789.1 or WP_014331996.1

9. Triose-phosphate isomerase (TPI), EC 5.3.1.1
   Dihydroxyacetone phosphate ⇌ Glyceraldehyde 3-phosphate  (cytosol)
   Genes: WP_014328138.1 or WP_014329732.1 or WP_014331600.1

10. Glyceraldehyde-3-phosphate dehydrogenase (GAPD), EC 1.2.1.59
   Glyceraldehyde 3-phosphate + NAD+ + Phosphate ⇌ 3-Phospho-D-glyceroyl phosphate + H+ + NADH  (cytosol)
   Genes: WP_014329730.1

11. Phosphoglycerate kinase (PGK), EC 2.7.2.3
   3-Phospho-D-glycerate + ATP ⇌ 3-Phospho-D-glyceroyl phosphate + ADP  (cytosol)
   Genes: WP_014329732.1

12. Fructose-bisphosphatase (FBP), EC 3.1.3.11
   D-Fructose 1,6-bisphosphate + H2O → D-Fructose 6-phosphate + Phosphate  (cytosol)
   Genes: WP_014331715.1 or WP_014331993.1

13. Glucose-6-phosphate isomerase (PGI), EC 5.3.1.9
   D-Glucose 6-phosphate ⇌ D-Fructose 6-phosphate  (cytosol)
   Genes: WP_014327142.1

14. Glycine-cleavage complex (GCCc), EC 1.8.1.4
   NAD+ + Dihydrolipolprotein → H+ + NADH + Lipoylprotein  (cytosol)
   Genes: WP_014330047.1 or WP_014331872.1

15. PEPCK re (PEPCK_re), EC 4.1.1.32
   GTP + Oxaloacetate → CO2 + GDP + Phosphoenolpyruvate  (cytosol)
   Genes: WP_014330413.1

16. Phosphoglycerate mutase (PGM), EC 5.4.2.12
   D-Glycerate 2-phosphate ⇌ 3-Phospho-D-glycerate  (cytosol)
   Genes: WP_014327588.1 or WP_014330528.1 or WP_014332717.1

17. Glucose-6-phosphate phosphatase (G6PP), EC 3.1.3.9
   D-Glucose 6-phosphate + H2O → D-Glucose + Phosphate  (cytosol)
   Genes: WP_041409364.1

18. Hexokinase (D-glucose:ATP) (HEX1), EC 2.7.1.2
   ATP + D-Glucose → ADP + D-Glucose 6-phosphate + H+  (cytosol)
   Genes: WP_014327135.1 or WP_014329223.1 or WP_014330525.1 or WP_080589743.1

19. 1,4-alpha-glucan branching enzyme (glycogen -> bglycogen) (GLBRAN2), EC 2.4.1.18
   Glycogen → Branching glycogen  (cytosol)
   Genes: WP_014329808.1

20. Glycogen phosphorylase (GLCP2), EC 2.4.1.1
   Branching glycogen + Phosphate → D-Glucose 1-phosphate  (cytosol)
   Genes: WP_080577412.1

21. Glucose-1-phosphate adenylyltransferase (GLGC), EC 2.7.7.27
   ATP + D-Glucose 1-phosphate + H+ → ADPglucose + Diphosphate  (cytosol)
   Genes: WP_014329782.1 or WP_014329809.1

22. Glycogen synthase (ADPGlc) (GLCS1), EC 2.4.1.21
   ADPglucose → ADP + Glycogen + H+  (cytosol)
   Genes: WP_014328431.1 or WP_014329810.1

23. Glycogen phosphorylase (GLCP)
   Glycogen + Phosphate → D-Glucose 1-phosphate  (cytosol)
   Genes: WP_014327638.1 or WP_080577412.1

24. Glycogen debranching enzyme (bglycogen -> glycogen) (GLDBRAN2), EC 2.4.1.18
   Branching glycogen → Glycogen  (cytosol)
   Genes: WP_041410221.1

Genes: WP_014329410.1, WP_014329580.1, WP_014328143.1, WP_014331789.1, WP_014331996.1, WP_014331715.1, WP_014331993.1, WP_014327142.1, WP_041409364.1, WP_014329730.1, WP_014330047.1, WP_014331872.1, WP_014329808.1, WP_014327638.1, WP_080577412.1, WP_014328431.1, WP_014329810.1, WP_041410221.1, WP_014329782.1, WP_014329809.1, WP_014327135.1, WP_014329223.1, WP_014330525.1, WP_080589743.1, WP_014857826.1, WP_014857828.1, WP_037456682.1, WP_014330413.1, WP_014857899.1, WP_014329732.1, WP_014327588.1, WP_014330528.1, WP_014332717.1, WP_015633532.1, WP_014329754.1, WP_037391159.1, WP_014328138.1, WP_014331600.1